Lactobacillus agilis strain UMNLA2 (Tjmoutinho/Lactobacillus): Primary bile acid biosynthesis
Organism: Ligilactobacillus agilis
6 reactions and 4 genes.
The model file names no subsystems; reactions are grouped by the subsystem or pathway that their identifiers have in BiGG, VMH, KEGG or MetaCyc, so a group may be only a fragment of its pathway.

- H2O + Taurochenodeoxycholate <=> Taurine + Chenodiol in the cytosol. chenodeoxycholoyltaurine amidohydrolase (EC 3.5.1.24, 3.5.1.74), encoded by 1601_._15_._peg_._1625 or 1601_._15_._peg_._2155.
- H2O + Taurocholate <=> Taurine + Cholate in the cytosol. Taurocholate amidohydrolase (EC 3.5.1.24), encoded by 1601_._15_._peg_._1625 or 1601_._15_._peg_._2155.
- H2O + Glycocholate <=> Glycine + Cholate in the cytosol. Glycocholate amidohydrolase (EC 3.5.1.24), encoded by 1601_._15_._peg_._1625 or 1601_._15_._peg_._2155.
- H2O + Glycochenodeoxycholate <=> Glycine + Chenodiol in the cytosol. Glycochenodeoxycholate amidohydrolase (EC 3.5.1.24), encoded by 1601_._15_._peg_._1625 or 1601_._15_._peg_._2155.
- Propionyl-CoA + Choloyl-CoA <=> CoA + 3alpha,7alpha,12alpha-Trihydroxy-5beta-24-oxocholestanoyl-CoA in the cytosol. 3alpha,7alpha,12alpha-trihydroxy-5beta-cholanoyl-CoA:propanoyl-CoA C-acyltransferase (EC 2.3.1.176), encoded by 1601_._15_._peg_._1329 or 1601_._15_._peg_._2139.
- Propionyl-CoA + Chenodeoxycholoyl-CoA <=> CoA + 3alpha,7alpha-Dihydroxy-5beta-24-oxocholestanoyl-CoA in the cytosol. Propanoyl-CoA:acetyl-CoA C-acyltransferase (EC 2.3.1.176), encoded by 1601_._15_._peg_._1329 or 1601_._15_._peg_._2139.